Gut microbiome atlas model msp_0079: D-Glutamine and D-glutamate metabolism
Organism: [Clostridium] sp. CAG:7 (metagenomic species pangenome msp_0079)
3 reactions.
The model file names no subsystems; reactions are grouped by the subsystem or pathway that their identifiers have in BiGG, VMH, KEGG or MetaCyc, so a group may be only a fragment of its pathway.

1. L-Glutamate racemase (rxn00193), EC 5.1.1.3
   L-Glutamate ⇌ D-Glutamate  (cytosol)

2. UDP-N-acetylmuramoyl-L-alanine:D-glutamate ligase(ADP-forming) (rxn02008), EC 6.3.2.9
   ATP + D-Glutamate + UDP-N-acetylmuramoyl-L-alanine → ADP + Phosphate + H+ + UDP-N-acetylmuramoyl-L-alanyl-D-glutamate  (cytosol)

3. UDP-N-acetylmuramate:L-alanine ligase (ADP-forming) (rxn02286), EC 6.3.2.8
   ATP + L-Alanine + UDP-MurNAc → ADP + Phosphate + H+ + UDP-N-acetylmuramoyl-L-alanine  (cytosol)